Thiamine metabolism in an organism or community that the file does not name
Subsystem of Model Exported from COBRA Toolbox (emilpaulitz/PCM), a genome-scale metabolic model of an organism or community that the file does not name. It holds 5 reactions and 3 genes.

- Cysteine + [Enzyme]-cysteine <=> L-Alanine + [Enzyme]-S-sulfanylcysteine in the chloroplast. L-cysteine:[enzyme]-cysteine sulfurtransferase (EC 2.8.1.7), encoded by LOC104433900.
- H2O, water + Thiamin monophosphate => Orthophosphate + Thiamine in the chloroplast. thiamin monophosphate phosphohydrolase (EC 3.1.3.1, 3.1.3.100, 3.1.3.2), encoded by LOC104415352. Imported from aragem model, gpr from Uniprot
- H2O, water + Thiamine => H+, proton + 4-Amino-5-hydroxymethyl-2-methylpyrimidine + 5-(2-Hydroxyethyl)-4-methylthiazole in the chloroplast. thiamin hydrolase (EC 3.5.99.2), encoded by unknown gene. Evidence and GPR from Uniprot or BRENDA
- Adenosine 5-triphosphate + 5-(2-Hydroxyethyl)-4-methylthiazole => Adenosine 5-diphosphate + H+, proton + 4-Methyl-5-(2-phosphooxyethyl)thiazole in the chloroplast. ATP:4-methyl-5-(2-hydroxyethyl)thiazole 2-phosphotransferase (EC 2.7.1.50), encoded by lcl_NC_052617.1_prot_XP_010062976.3_3722. Evidence and GPR from Uniprot or BRENDA
- Adenosine 5-triphosphate + Thiamin monophosphate => Adenosine 5-diphosphate + ThPP, Thiamine pyrophosphate in the chloroplast. ATP:thiamin-phosphate phosphotransferase (EC 2.7.4.16), encoded by unknown gene. Evidence and GPR from Uniprot or BRENDA

Genes: LOC104433900, LOC104415352, lcl_NC_052617.1_prot_XP_010062976.3_3722